Anaerotruncus_sp__G3(2012)_SEED_model (LuisSoares/MMinte): D-Glutamine and D-glutamate metabolism
Organism: Anaerotruncus sp. G3(2012)
4 reactions and 7 genes.
The model file names no subsystems; reactions are grouped by the subsystem or pathway that their identifiers have in BiGG, VMH, KEGG or MetaCyc, so a group may be only a fragment of its pathway.

1. UDP-N-acetylmuramate:L-alanine ligase (ADP-forming) (rxn02286_c0), EC 6.3.2.8
   ATP + L-Alanine + UDP-MurNAc -> ADP + Phosphate + H+ + UDP-N-acetylmuramoyl-L-alanine  (cytosol_0)
   Genes: fig|1235835.3.peg.1476

2. UDP-N-acetylmuramoyl-L-alanine:D-glutamate ligase(ADP-forming) (rxn02008_c0), EC 6.3.2.9
   ATP + D-Glutamate + UDP-N-acetylmuramoyl-L-alanine -> ADP + Phosphate + H+ + UDP-N-acetylmuramoyl-L-alanyl-D-glutamate  (cytosol_0)
   Genes: fig|1235835.3.peg.3183

3. glutamate racemase (rxn00193_c0), EC 5.1.1.3
   L-Glutamate <-> D-Glutamate  (cytosol_0)
   Genes: (RefSeq.1235835.3.ASTA01000038.CDS.37658.38479.rev or fig|1235835.3.peg.1965) or (RefSeq.1235835.3.ASTA01000004.CDS.50307.51158.fwd or fig|1235835.3.peg.210)

4. D glutamate hydro lyase cyclizing 5 oxo D proline forming (rxn01157_c0), EC 4.2.1.48
   D-Glutamate <-> H2O + 5-Oxo-D-proline  (cytosol_0)
   Genes: fig|1235835.3.peg.136